# Polycyclic aromatic hydrocarbon degradation - Burkholderia thailandensis MSMB59
KEGG pathway btv00624
Organism: Burkholderia thailandensis MSMB59 (Prokaryotes > Bacteria > Betaproteobacteria > Burkholderia)
Genes are placed on KEGG's reference pathway by orthology. The organism may not use every step.
Only part of this genome's gene assignments is listed here.
Class: Metabolism > Xenobiotics biodegradation and metabolism

Reactions
3,4-Dihydroxybenzoate => 3-Carboxy-cis,cis-muconate. 3,4-Dihydroxybenzoate + Oxygen <=> 3-Carboxy-cis,cis-muconate (R01631, EC 1.13.11.3). Catalysed by protocatechuate 3,4-dioxygenase, alpha subunit: pcaG (BTHA_4030); protocatechuate 3,4-dioxygenase, beta subunit: pcaH (BTHA_4029).
